SRR9222407.asm1 (Gibbons-Lab/2021_microbiome_course_data): Pentose and glucuronate interconversions
Organism: an organism or community that the file does not name
4 reactions and 5 genes.
The model file names no subsystems; reactions are grouped by the subsystem or pathway that their identifiers have in BiGG, VMH, KEGG or MetaCyc, so a group may be only a fragment of its pathway.

1. Alpha-N-arabinofuranosidase
   Alpha-L-Arabinan (3 subunits) + 2 H2O => 3 L-Arabinose  (extracellular space)
   Genes: k141_53_18

2. D-arabinitol transport in via proton symporter
   D-Arabitol [extracellular space] + H+ [extracellular space] => D-Arabitol [cytosol] + H+ [cytosol]

3. D-arabitol dehydrogenase, EC 1.1.1.11
   D-Arabitol + NAD+ <=> H+ + NADH + D-Xylulose  (cytosol)
   Genes: k141_249_8

4. Arabinose reductase, EC 1.1.1.2, 1.1.1.21
   L-Arabinose + H+ + NADPH => L Arabinitol + NADP+  (cytosol)
   Genes: k141_1380_1 or k141_21_20 or k141_89_5